One subsystem of AGORA2 Enterococcus faecalis B1921, a genome-scale metabolic model of Enterococcus faecalis B1921, version 2.01: 14 reactions and 7 genes.

- 2-methylbutanoyl-CoA(4-) + dihydrolipoamide <=> S-(2-Methylbutanoyl)-dihydrolipoamide + CoA in the cytosol. (S)-2-methylbutanoyl-CoA:enzyme N6-(dihydrolipoyl)lysine S-(2-methylbutanoyl)transferase (EC 2.3.1.168), encoded by SO7_RS11065.
- dihydrolipoamide + Isovaleryl-CoA <=> S-(2-Methylbutanoyl)-dihydrolipoamide + CoA in the cytosol. 3-methylbutanoyl-CoA:enzyme N6-(dihydrolipoyl)lysine (EC 2.3.1.168), encoded by SO7_RS11065.
- 2-Methyl-1-hydroxybutyl-TPP + lipoamide <=> S-(2-Methylbutanoyl)-dihydrolipoamide + Thiamine diphosphate in the cytosol. LPAMMBT2 (EC 1.2.4.4), encoded by SO7_RS11070 and SO7_RS11075.
- 3-methyl-2-oxobutanoate + H+ + Thiamine diphosphate => 2-Methyl-1-hydroxypropyl-TPP + CO2 in the cytosol. Branched-chain alpha-keto acid dehydrogenase, E1 component, beta subunit (EC 1.2.4.4), encoded by SO7_RS11075 and SO7_RS11070.
- 2-Methyl-1-hydroxypropyl-TPP + lipoamide <=> S-(2-Methylpropanoyl)-dihydrolipoamide + Thiamine diphosphate in the cytosol. LPAMMPT (EC 1.2.4.4), encoded by SO7_RS11075 and SO7_RS11070.
- dihydrolipoamide + isobutyryl-CoA(4-) <=> S-(2-Methylpropanoyl)-dihydrolipoamide + CoA in the cytosol. 2-methylpropanoyl-coa[c]:enzyme N6-(dihydrolipoyl)lysine (EC 2.3.1.168), encoded by SO7_RS11065.
- 3-methyl-2-oxopentanoate + H+ + Thiamine diphosphate => 2-Methyl-1-hydroxybutyl-TPP + CO2 in the cytosol. 3 methyl 2 oxopentanoate decarboxylase (EC 1.2.4.4), encoded by SO7_RS11075 and SO7_RS11070.
- 4-methyl-2-oxopentanoate + H+ + Thiamine diphosphate => 3-Methyl-1-hydroxybutyl-TPP + CO2 in the cytosol. 4-methyl-2-oxopentanoate decarboxylase (EC 1.2.4.4), encoded by SO7_RS11070 and SO7_RS11075.
- 3-Methyl-1-hydroxybutyl-TPP + lipoamide <=> S-(3-Methylbutanoyl)-dihydrolipoamide + Thiamine diphosphate in the cytosol. LPAMMBT (EC 1.2.4.4), encoded by SO7_RS11070 and SO7_RS11075.
- H+ + Pyruvate + Thiamine diphosphate => CO2 + Hydroxy ethyl Thiamin diphosphate in the cytosol. pyruvatethiamin diphosphate acetaldehydetransferase (EC 2.2.1.6), encoded by SO7_RS09265 or (SO7_RS09960 and SO7_RS09965).
- S-Acetyldihydrolipoamide + Thiamine diphosphate => Hydroxy ethyl Thiamin diphosphate + lipoamide in the cytosol. Lipoamide synthase (EC 1.2.4.1), encoded by SO7_RS09960 and SO7_RS09965.
- 2-Oxoglutarate + L-isoleucine <=> 3-methyl-2-oxopentanoate + L-glutamate in the cytosol. Isoleucine Transaminase (EC 2.6.1.42), encoded by 1157382.3.1605_18.peg.
- 2-Oxoglutarate + L-leucine <=> 4-methyl-2-oxopentanoate + L-glutamate in the cytosol. Leucine Transaminase (EC 2.6.1.42, 2.6.1.6, 2.6.1.67), encoded by 1157382.3.1605_18.peg.
- 2-Oxoglutarate + L-valine <=> 3-methyl-2-oxobutanoate + L-glutamate in the cytosol. Valine Transaminase (EC 2.6.1.42, 2.6.1.6), encoded by 1157382.3.1605_18.peg.

Genes: SO7_RS11065, SO7_RS11075, SO7_RS11070, SO7_RS09265, SO7_RS09960, SO7_RS09965, 1157382.3.1605_18.peg

Subsystem: Valine, leucine, and isoleucine metabolism